Glucosinolate biosynthesis in Actinomyces naeslundii
Subsystem of 1655.52 (emmamglass/Bacterial_Pathogens_GENRE_Database), a genome-scale metabolic model of Actinomyces naeslundii. It holds 6 reactions and 1 gene.
The model file names no subsystems; reactions are grouped by the subsystem or pathway that their identifiers have in BiGG, VMH, KEGG or MetaCyc, so a group may be only a fragment of its pathway.
Identifiers like ane:AN27039_3066 are KEGG genes, often of other species, which seem to stand in for this genome's matching genes.

reaction | equation | compartment | EC | gene rule | PMID
rxn13975_c: 2-(2'-methylthio)ethylmalate hydroxymutase | 2-(2'-Methylthio)ethylmalate <-> 3-(2'-Methylthio)ethylmalate | cytosol | 5.4.4.- | ane:AN27039_3066 | -
rxn14156_c: 2-(3'-methylthio)heptylmalate hydroxymutase | 2-(7'-Methylthio)heptylmalate <-> 3-(7'-Methylthio)heptylmalate | cytosol | 5.4.4.- | ane:AN27039_3066 | -
rxn14059_c: 2-(3'-methylthio)butylmalate hydroxymutase | 2-(4'-Methylthio)butylmalate <-> 3-(4'-Methylthio)butylmalate | cytosol | 5.4.4.- | ane:AN27039_3066 | -
rxn14278_c: 2-(3'-methylthio)pentylmalate hydroxymutase | 2-(5'-Methylthio)pentylmalate <-> 3-(5'-Methylthio)pentylmalate | cytosol | 5.4.4.- | ane:AN27039_3066 | -
rxn13995_c: 2-(3'-methylthio)hexylmalate hydroxymutase | 2-(6'-Methylthio)hexylmalate <-> 3-(6'-Methylthio)hexylmalate | cytosol | 5.4.4.- | ane:AN27039_3066 | -
rxn14248_c: 2-(3'-methylthio)propylmalate hydroxymutase | 2-(3'-Methylthio)propylmalate <-> 3-(3'-Methylthio)propylmalate | cytosol | 5.4.4.- | ane:AN27039_3066 | -